Anaplerotic Reactions in an organism or community that the file does not name
Subsystem of SRR9219875.asm1 (Gibbons-Lab/2021_microbiome_course_data), a genome-scale metabolic model of an organism or community that the file does not name. It holds 5 reactions and 6 genes.
The model file names no subsystems; reactions are grouped by the subsystem or pathway that their identifiers have in BiGG, VMH, KEGG or MetaCyc, so a group may be only a fragment of its pathway.

reaction | equation | compartment | EC | gene rule | PMID
Malic enzyme (NADP) | L-Malate + NADP+ => CO2 + NADPH + Pyruvate | cytosol | 1.1.1.40 | k141_31_3 | -
Inorganic diphosphatase | H2O + Diphosphate => H+ + 2 Phosphate | cytosol | 3.6.1.1 | k141_17_71 or k141_17_96 or k141_38_2 | -
Inorganic triphosphatase | H2O + Inorganic triphosphate => H+ + Phosphate + Diphosphate | cytosol | 3.6.1.25 | k141_17_71 or k141_17_96 | -
Phosphoenolpyruvate carboxylase | CO2 + H2O + Phosphoenolpyruvate => H+ + Oxaloacetate + Phosphate | cytosol | 4.1.1.31 | k141_21_60 | -
Phosphoenolpyruvate carboxykinase | ATP + Oxaloacetate => ADP + CO2 + Phosphoenolpyruvate | cytosol | 4.1.1.49 | k141_63_22 | -

Genes: k141_31_3, k141_17_71, k141_17_96, k141_38_2, k141_21_60, k141_63_22